Valine, leucine and isoleucine degradation in Bacillus amyloliquefaciens DSM 7 = ATCC 23350
Subsystem of KBase model GCF_000196735.1, a genome-scale metabolic model of Bacillus amyloliquefaciens DSM 7 = ATCC 23350. It holds 22 reactions and 19 genes.
The model file names no subsystems; reactions are grouped by the subsystem or pathway that their identifiers have in BiGG, VMH, KEGG or MetaCyc, so a group may be only a fragment of its pathway.

reaction | equation | compartment | EC | gene rule | PMID
rxn02933_c0: (2S,3S)-3-hydroxy-2-methylbutanoyl-CoA:NAD+ oxidoreductase | NAD + 2-methyl-3-hydroxy-butyryl-CoA ⇌ NADH + H+ + 2-Methylacetoacetyl-CoA | cytosol | 1.1.1.178, 1.1.1.35 | BAMF_RS36445 | -
rxn00676_c0: acetyl-CoA:propanoyl-CoA 2-C-acetyltransferase | Acetyl-CoA + Propionyl-CoA ⇌ CoA + 2-Methylacetoacetyl-CoA | cytosol | 2.3.1.16, 2.3.1.9 | BAMF_RS32200 or (BAMF_RS36440 and BAMF_RS26260) | -
rxn01925_c0: 2-methylpropanoyl-CoA:enzyme N6-(dihydrolipoyl)lysine S-(2-methylpropanoyl)transferase | Dihydrolipoamide + Isobutyryl-CoA ⇌ CoA + S-(2-Methylpropionyl)-dihydrolipoamide | cytosol | 2.3.1.168 | BAMF_RS32130 | -
rxn07431_c0: rxn07431 | Lipoamide + 2-Methyl-1-hydroxypropyl-TPP ⇌ TPP + S-(2-Methylpropionyl)-dihydrolipoamide | cytosol | 1.2.4.4 | BAMF_RS32140 and BAMF_RS32135 | -
rxn07434_c0: rxn07434 | TPP + H+ + 3MOP → CO2 + 2-Methyl-1-hydroxybutyl-TPP | cytosol | 1.2.4.4 | BAMF_RS32140 and BAMF_RS32135 | -
rxn07435_c0: rxn07435 | Lipoamide + 2-Methyl-1-hydroxybutyl-TPP ⇌ TPP + S-(2-Methylbutanoyl)-dihydrolipoamide-E | cytosol | 1.2.4.4 | BAMF_RS32140 and BAMF_RS32135 | -
rxn07433_c0: rxn07433 | Lipoamide + 3-Methyl-1-hydroxybutyl-TPP ⇌ TPP + S-(3-Methylbutanoyl)-dihydrolipoamide-E | cytosol | 1.2.4.4 | BAMF_RS32140 and BAMF_RS32135 | -
rxn07430_c0: rxn07430 | TPP + H+ + 3-Methyl-2-oxobutanoate → CO2 + 2-Methyl-1-hydroxypropyl-TPP | cytosol | 1.2.4.4 | BAMF_RS32140 and BAMF_RS32135 | -
rxn07432_c0: rxn07432 | TPP + H+ + 4MOP ⇌ CO2 + 3-Methyl-1-hydroxybutyl-TPP | cytosol | 1.2.4.4 | BAMF_RS32140 and BAMF_RS32135 | -
rxn06586_c0: 3-methylbutanoyl-CoA:enzyme N6-(dihydrolipoyl)lysine S-(3-methylbutanoyl)transferase | Dihydrolipoamide + Isovaleryl-CoA ⇌ CoA + S-(3-Methylbutanoyl)-dihydrolipoamide-E | cytosol | 2.3.1.168 | BAMF_RS32130 | -
rxn06335_c0: (S)-2-methylbutanoyl-CoA:enzyme N6-(dihydrolipoyl)lysine S-(2-methylbutanoyl)transferase | Dihydrolipoamide + 2-Methylbutyryl-CoA ⇌ CoA + S-(2-Methylbutanoyl)-dihydrolipoamide-E | cytosol | 2.3.1.168 | BAMF_RS32130 | -
rxn01504_c0: (S)-3-Hydroxy-3-methylglutaryl-CoA hydro-lyase (trans-3-methylglutaconyl-CoA-forming) | HMG-CoA ⇌ H2O + 3-Methylglutaconyl-CoA | cytosol | 4.2.1.18 | BAMF_RS29560 and BAMF_RS30300 | -
rxn02889_c0: 3-Methylcrotonoyl-CoA:carbon-dioxide ligase (ADP-forming) | ATP + H2CO3 + Dimethylacryloyl-CoA ⇌ ADP + Phosphate + H+ + 3-Methylglutaconyl-CoA | cytosol | 6.4.1.4 | BAMF_RS30315 and BAMF_RS30295 | -
rxn01575_c0: L-Isoleucine:2-oxoglutarate aminotransferase | 2-Oxoglutarate + L-Isoleucine ⇌ L-Glutamate + 3MOP | cytosol | 2.6.1.42 | BAMF_RS39255 and BAMF_RS21560 | -
rxn00903_c0: L-Valine:2-oxoglutarate aminotransferase | 2-Oxoglutarate + L-Valine ⇌ L-Glutamate + 3-Methyl-2-oxobutanoate | cytosol | 2.6.1.42, 2.6.1.6 | BAMF_RS39255 and BAMF_RS21560 | -
rxn00806_c0: L-Leucine:2-oxoglutarate aminotransferase | 2-Oxoglutarate + L-Leucine ⇌ L-Glutamate + 4MOP | cytosol | 2.6.1.42, 2.6.1.6, 2.6.1.67 | BAMF_RS39255 and BAMF_RS21560 | -
rxn00804_c0: L-leucine:NAD+ oxidoreductase(deaminating) | H2O + NAD + L-Leucine ⇌ NADH + NH3 + H+ + 4MOP | cytosol | 1.4.1.9 | BAMF_RS32155 | -
rxn01045_c0: L-Valine:NAD+ oxidoreductase(deaminating) | H2O + NAD + L-Valine ⇌ NADH + NH3 + H+ + 3-Methyl-2-oxobutanoate | cytosol | 1.4.1.-, 1.4.1.23, 1.4.1.9 | BAMF_RS32155 | -
rxn02949_c0: (S)-3-Hydroxyisobutyryl-CoA hydro-lyase | H2O + Methacrylyl-CoA ⇌ (S)-3-Hydroxyisobutyryl-CoA | cytosol | 4.2.1.17 | BAMF_RS29565 and BAMF_RS33905 and BAMF_RS26035 | -
rxn02934_c0: (2S,3S)-3-Hydroxy-2-methylbutanoyl-CoA hydro-liase | 2-methyl-3-hydroxy-butyryl-CoA ⇌ H2O + Tiglyl-CoA | cytosol | 4.2.1.17 | (BAMF_RS29565 and BAMF_RS33905 and BAMF_RS26035) or BAMF_RS36445 | -
rxn01996_c0: Methylmalonyl-CoA epimerase | L-methylmalonyl-CoA ⇌ D-methylmalonyl-CoA | cytosol | 5.1.99.1 | BAMF_RS32090 | -
rxn02866_c0: 3-Methylbutanoyl-CoA:(acceptor) 2,3-oxidoreductase | FADH2 + Dimethylacryloyl-CoA → FAD + H+ + Isovaleryl-CoA | cytosol | 1.3.8.4, 1.3.99.10, 1.3.99.3 | BAMF_RS30325 | -